Transport, ABC system in Klebsiella pneumoniae subsp. pneumoniae MGH 78578
Subsystem of KpSC_pan_metabolic_model_v2 (lazzarigioele/paper_gempipe), a genome-scale metabolic model of Klebsiella pneumoniae subsp. pneumoniae MGH 78578. It holds 3 reactions and 5 genes.
The model file names no subsystems; reactions are grouped by the subsystem or pathway that their identifiers have in BiGG, VMH, KEGG or MetaCyc, so a group may be only a fragment of its pathway.

reaction | equation | compartment | EC | gene rule | PMID
5APTNabcpp: D amino valeric acid transport via ABC system periplasm | 5-Aminopentanoate [periplasm] + ATP [cytosol] + H2O [cytosol] => 5-Aminopentanoate [cytosol] + ADP [cytosol] + H+ [cytosol] + Phosphate [cytosol] | several | - | livH and livF and livJ and livG and livM | -
5OXPROabcpp: L oxoproline transport via ABC system | 5-Oxoproline [periplasm] + ATP [cytosol] + H2O [cytosol] <=> 5-Oxoproline [cytosol] + ADP [cytosol] + H+ [cytosol] + Phosphate [cytosol] | several | - | - | -
ECTOabcpp: L ectoine transport via ABC system periplasm | ATP [cytosol] + L Ectoine [periplasm] + H2O [cytosol] => ADP [cytosol] + L Ectoine [cytosol] + H+ [cytosol] + Phosphate [cytosol] | several | - | - | -